Cholesterol metabolism in Veillonella sp ACP1
Subsystem of AGORA2 Veillonella sp ACP1, a genome-scale metabolic model of Veillonella sp ACP1, version 2.01. It holds 4 reactions and 3 genes.

1. Dimethylallyltranstransferase (DMATT), EC 2.5.1.1
   Dimethylallyl diphosphate + Isopentenyl diphosphate -> Geranyl diphosphate + Diphosphate  (cytosol)
   Genes: HMPREF1151_RS04475 and unknown genes

2. Geranyltranstransferase (GRTT), EC 2.5.1.10
   Geranyl diphosphate + Isopentenyl diphosphate -> Farnesyl diphosphate + Diphosphate  (cytosol)
   Genes: unknown genes and HMPREF1151_RS04475 and unknown gene

3. Farnesyltranstransferase (FRTT), EC 2.5.1.29
   Farnesyl diphosphate + Isopentenyl diphosphate -> 2-trans,6-trans,10-trans-geranylgeranyl diphosphate(3-) + Diphosphate  (cytosol)
   Genes: HMPREF1151_RS07330

4. Farnesyltranstransferase (Trans, Trans, Cis-Geranylgeranyl Diphosphate-Generating) (FT), EC 2.5.1.-
   Farnesyl diphosphate + Isopentenyl diphosphate -> Diphosphate + trans,trans,cis-Geranylgeranyl diphosphate  (cytosol)
   Genes: HMPREF1151_RS04770